Sulfur cycle - Methanosphaera stadtmanae
KEGG pathway mst01320
Organism: Methanosphaera stadtmanae (Prokaryotes > Archaea > Methanobacteriota > Methanosphaera)
The steps and any description are KEGG's general ones. This genome's genes are matched to them by orthology.
Class: Pathway map

Sulfur is one of the six most common chemical elements CHNOPS that constitute living organisms. This map shows a biogeochemical cycle of sulfur compounds and how different microorganisms are responsible for chemical transformations under different environments including atmospheric, hydrospheric and lithospheric environments. Details of chemical reactions and responsible enzymes are shown in map00920 for Sulfur metabolism. Here chemical transformations are represented by KEGG modules, including sulfur reduction from elemental sulfur to hydrogen sulfide by sulfur-reducing bacteria and archaea, sulfide oxidation from hydrogen sulfide to elemental sulfur by sulfur-oxidizing phototrophs, sulfur oxidataion from thiosulfate to sulfate by sulfur-oxidizing chemotrophs, dissimilatory sulfate reduction by sulfate-reducing bacteria and archaea, and assimilatory sulfate reduction by both prokaryotes and eukaryotes excluding animals.

Reactions:
* Hydrogen sulfide => L-Cysteine. O-Acetyl-L-serine + Hydrogen sulfide <=> L-Cysteine + Acetate (R00897, EC 2.5.1.47). Catalysed by cysteine synthase: Msp_0449.

Modules complete in this genome:
* Cysteine biosynthesis, serine => cysteine (M00021)
